One subsystem of Dickeya_0 (cgj-tang/MAMBO_MCMC_run), a genome-scale metabolic model of Dickeya parazeae Ech586: 9 reactions and 14 genes.
The model file names no subsystems; reactions are grouped by the subsystem or pathway that their identifiers have in BiGG, VMH, KEGG or MetaCyc, so a group may be only a fragment of its pathway.

reaction | equation | compartment | EC | gene rule | PMID
N-Acetyl-beta-alanine amidohydrolase | H2O + N-Acetyl-beta-alanine <-> Acetate + beta-Alanine | cytosol_0 | 3.5.1.21 | fig|590409.4.peg.1185 | -
beta alanine 2 oxoglutarate aminotransferase | 2-Oxoglutarate + beta-Alanine <-> L-Glutamate + 3-Oxopropanoate | cytosol_0 | 2.6.1.19, 2.6.1.55 | fig|590409.4.peg.3934 | -
3 Oxopropanoate NAD oxidoreductase decarboxylating CoA acetylating | NAD + CoA + 3-Oxopropanoate <-> NADH + CO2 + Acetyl-CoA | cytosol_0 | 1.2.1.18, 1.2.1.27 | fig|590409.4.peg.731 | -
3-hydroxypropanoate:NAD+ oxidoreductase | NAD + Hydracrylic acid <-> NADH + H+ + 3-Oxopropanoate | cytosol_0 | 1.1.1.59 | fig|590409.4.peg.2088 | -
3 aminopropanal NAD oxidoreductase | NADH + 2 H+ + beta-Alanine <-> H2O + NAD + 3-Aminopropanal | cytosol_0 | 1.2.1.-, 1.2.1.19, 1.2.1.3 | (fig|590409.4.peg.2861) or (fig|590409.4.peg.69) | -
Pantoate beta alanine ligase AMP forming | ATP + beta-Alanine + Pantoate -> PPi + AMP + 2 H+ + PAN | cytosol_0 | 6.3.2.1 | fig|590409.4.peg.3154 | -
3-Hydroxypropionyl-CoA hydro-lyase | 3-Hydroxypropanoyl-CoA <-> H2O + Acrylyl-CoA | cytosol_0 | 4.2.1.116, 4.2.1.17 | (fig|590409.4.peg.203) or (fig|590409.4.peg.835) or (fig|590409.4.peg.2814) | -
beta alanyl CoA ammonia lyase acryloyl CoA forming | beta-Alanyl-CoA <-> NH3 + Acrylyl-CoA | cytosol_0 | 4.3.1.6 | (fig|590409.4.peg.189) or (fig|590409.4.peg.25) or (fig|590409.4.peg.1842) | -
L aspartate 1 carboxy lyase beta alanine forming | L-Aspartate + H+ -> CO2 + beta-Alanine | cytosol_0 | 4.1.1.11, 4.1.1.15 | fig|590409.4.peg.3155 | -

Subsystem: beta-Alanine metabolism